# Cardiolipin Biosynthesis CL(a-13:0/i-12:0/i-14:0/a-15:0) (SMP0045402, PW046308)

Organism: Homo sapiens
Category: Disease

## Summary
Cardiolipin (CL) is an important component of the inner mitochondrial membrane where it constitutes about 20% of the total lipid composition. It is essential for the optimal function of numerous enzymes that are involved in mitochondrial energy metabolism. (Wikipedia) Cardiolipin biosynthesis occurs mainly in the mitochondria, but there also exists an alternative synthesis route for CDP-diacylglycerol that takes place in the endoplasmic reticulum. This second route may supplement this pathway. All membrane-localized enzymes are coloured dark green in the image. First, dihydroxyacetone phosphate (or glycerone phosphate) from glycolysis is used by the cytosolic enzyme glycerol-3-phosphate dehydrogenase [NAD(+)] to synthesize sn-glycerol 3-phosphate. Second, the mitochondrial outer membrane enzyme glycerol-3-phosphate acyltransferase esterifies an acyl-group to the sn-1 position of sn-glycerol 3-phosphate to form 1-acyl-sn-glycerol 3-phosphate (lysophosphatidic acid or LPA). Third, the enzyme 1-acyl-sn-glycerol-3-phosphate acyltransferase converts LPA into phosphatidic acid (PA or 1,2-diacyl-sn-glycerol 3-phosphate) by esterifying an acyl-group to the sn-2 position of the glycerol backbone. PA is then transferred to the inner mitochondrial membrane to continue cardiolipin synthesis. Fourth, magnesium-dependent phosphatidate cytidylyltransferase catalyzes the conversion of PA into CDP-diacylglycerol. Fifth, CDP-diacylglycerol--glycerol-3-phosphate 3-phosphatidyltransferase synthesizes phosphatidylglycerophosphate (PGP). Sixth, phosphatidylglycerophosphatase and protein-tyrosine phosphatase dephosphorylates PGP to form phosphatidylglycerol (PG). Last, cardiolipin synthase catalyzes the synthesis of cardiolipin by transferring a phosphatidyl group from a second CDP-diacylglycerol to PG. It requires a divalent metal cation cofactor. Newly synthesized cardiolipins undergo remodeling, a process carried out by the enzyme tafazzin. A mutated tafazzin gene disrupts this post-synthetic remodeling and causes Barth syndrome (BTHS), an X-linked human disease (PMID: 16973164). BTHS patients seem to lack acyl specificity and consequently, many potential cardiolipin species can exist (PMID: 16226238).

## Reactions and transport
1. NADH + Dihydroxyacetone phosphate + Hydrogen Ion => NAD + Glycerol 3-phosphate; enzyme: Glycerol-3-phosphate dehydrogenase [NAD(+)], cytoplasmic (GPD1)
2. Anteisotridecanoyl-CoA + Glycerol 3-phosphate => Coenzyme A + LPA(a-13:0/0:0); enzyme: Glycerol-3-phosphate acyltransferase 1, mitochondrial (GPAM)
3. Isododecanoyl-CoA + LPA(a-13:0/0:0) => Coenzyme A + PA(a-13:0/i-12:0); enzyme: 1-acyl-sn-glycerol-3-phosphate acyltransferase epsilon (AGPAT5)
4. PA(a-13:0/i-12:0) + Cytidine triphosphate => CDP-DG(a-13:0/i-12:0) + Pyrophosphate; enzyme: Phosphatidate cytidylyltransferase 2 (CDS2); EC 2.7.7.41
5. CDP-DG(a-13:0/i-12:0) + Glycerol 3-phosphate => Cytidine monophosphate + PGP(a-13:0/i-12:0); enzyme: CDP-diacylglycerol--glycerol-3-phosphate 3-phosphatidyltransferase, mitochondrial (PGS1); EC 2.7.8.5
6. Water + PGP(a-13:0/i-12:0) => PG(a-13:0/i-12:0) + Phosphate; enzyme: Phosphatidylglycerophosphatase and protein-tyrosine phosphatase 1 (PTPMT1)
7. CDP-DG(i-14:0/a-15:0) + PG(a-13:0/i-12:0) => Cytidine monophosphate + CL(a-13:0/i-12:0/i-14:0/a-15:0); enzyme: Cardiolipin synthase (CRLS1)

## Linked pathways
Glycolysis via Dihydroxyacetone phosphate

## Proteins
Phosphatidate cytidylyltransferase 2 (CDS2, O95674); Cardiolipin synthase (CRLS1, Q9UJA2); CDP-diacylglycerol--glycerol-3-phosphate 3-phosphatidyltransferase, mitochondrial (PGS1, Q32NB8); Glycerol-3-phosphate acyltransferase 1, mitochondrial (GPAM, Q9HCL2); Glycerol-3-phosphate dehydrogenase [NAD(+)], cytoplasmic (GPD1, P21695); Phosphatidylglycerophosphatase and protein-tyrosine phosphatase 1 (PTPMT1, Q8WUK0); 1-acyl-sn-glycerol-3-phosphate acyltransferase epsilon (AGPAT5, Q9NUQ2)

## Metabolites
Anteisotridecanoyl-CoA; CDP-DG(a-13:0/i-12:0); CDP-DG(i-14:0/a-15:0); CL(a-13:0/i-12:0/i-14:0/a-15:0); Coenzyme A; Cytidine monophosphate; Cytidine triphosphate; Dihydroxyacetone phosphate; Glycerol 3-phosphate; Hydrogen Ion; Isododecanoyl-CoA; LPA(a-13:0/0:0); NAD; NADH; PA(a-13:0/i-12:0); PG(a-13:0/i-12:0); PGP(a-13:0/i-12:0); Phosphate; Pyrophosphate; Water

## References
PMID 16678169, PMID 21173190, PMID 22409430, PMID 18238778, PMID 16460752, PMID 24549054, PMID 7772607, PMID 14702039, PMID 17974005